KBase model GCF_000010065.1: Pyruvate metabolism
Organism: Synechococcus elongatus PCC 6301
7 reactions and 6 genes.
The model file names no subsystems; reactions are grouped by the subsystem or pathway that their identifiers have in BiGG, VMH, KEGG or MetaCyc, so a group may be only a fragment of its pathway.

1. phosphate:oxaloacetate carboxy-lyase (adding phosphate;phosphoenolpyruvate-forming), EC 4.1.1.31
   Phosphate + Oxaloacetate + H+ <-> H2O + CO2 + Phosphoenolpyruvate  (cytosol)
   Genes: SYC_RS09815

2. (S)-Malate:NADP+ oxidoreductase(oxaloacetate-decarboxylating), EC 1.1.1.40
   NADP + L-Malate -> NADPH + CO2 + Pyruvate  (cytosol)
   Genes: SYC_RS01325

3. (R)-Lactate:ferricytochrome-c 2-oxidoreductase, EC 1.1.2.4
   2 Cytochrome c3+ + D-Lactate <-> Pyruvate + 2 H+ + 2 Cytochrome c2+  (cytosol)
   Genes: SYC_RS01075

4. ATP:pyruvate,water phosphotransferase, EC 2.7.9.2
   H2O + ATP + Pyruvate -> Phosphate + AMP + Phosphoenolpyruvate + 3 H+  (cytosol)
   Genes: SYC_RS03910

5. (R)-Lactate:NAD+ oxidoreductase, EC 1.1.1.28
   NAD + D-Lactate <-> NADH + Pyruvate + H+  (cytosol)
   Genes: SYC_RS01075

6. (R)-S-Lactoylglutathione hydrolase, EC 3.1.2.6
   H2O + (R)-S-Lactoylglutathione -> GSH + H+ + D-Lactate  (cytosol)
   Genes: SYC_RS00780

7. (R)-S-Lactoylglutathione methylglyoxal-lyase (isomerizing), EC 4.4.1.5
   (R)-S-Lactoylglutathione <-> GSH + 2-Oxopropanal  (cytosol)
   Genes: SYC_RS04680